# Valine, leucine and isoleucine degradation - Arthrobacter sp. NyZ413
KEGG pathway artn00280
Organism: Arthrobacter sp. NyZ413 (Prokaryotes > Bacteria > Actinomycetota > Arthrobacter)
Projected from a reference pathway through KEGG orthologs, so not all of it need apply to this organism.
Class: Metabolism > Amino acid metabolism

## Leucine degradation, leucine => acetoacetate + acetyl-CoA (module M00036, partly present)
Step 1: L-Leucine <=> 4-Methyl-2-oxopentanoate. L-Leucine + 2-Oxoglutarate <=> 4-Methyl-2-oxopentanoate + L-Glutamate (R01090, EC 2.6.1.42). Catalysed by branched-chain amino acid aminotransferase: ABCW42_13240, ABCW42_20130.
Step 2: 4-Methyl-2-oxopentanoate + Enzyme N6-(lipoyl)lysine => [Dihydrolipoyllysine-residue (2-methylpropanoyl)transferase] S-(3-methylbutanoyl)dihydrolipoyllysine. 4-Methyl-2-oxopentanoate + Thiamin diphosphate <=> 3-Methyl-1-hydroxybutyl-ThPP + CO2 (R07601, EC 1.2.4.4). Catalysed by 2-oxoisovalerate dehydrogenase E1 component subunit alpha: pdhA (ABCW42_07020), ABCW42_13415, ABCW42_16555, pdhA (ABCW42_19510); 2-oxoisovalerate dehydrogenase E1 component subunit beta: ABCW42_07025, ABCW42_13420, ABCW42_16550, ABCW42_19505. Then: 3-Methyl-1-hydroxybutyl-ThPP + Enzyme N6-(lipoyl)lysine <=> [Dihydrolipoyllysine-residue (2-methylpropanoyl)transferase] S-(3-methylbutanoyl)dihydrolipoyllysine + Thiamin diphosphate (R07602, EC 1.2.4.4). Catalysed by 2-oxoisovalerate dehydrogenase E1 component subunit alpha: pdhA, ABCW42_13415, ABCW42_16555; 2-oxoisovalerate dehydrogenase E1 component subunit beta: ABCW42_07025, ABCW42_13420, ABCW42_16550, ABCW42_19505.
Step 3: [Dihydrolipoyllysine-residue (2-methylpropanoyl)transferase] S-(3-methylbutanoyl)dihydrolipoyllysine => 3-Methylbutanoyl-CoA + Enzyme N6-(dihydrolipoyl)lysine. 3-Methylbutanoyl-CoA + Enzyme N6-(dihydrolipoyl)lysine <=> CoA + [Dihydrolipoyllysine-residue (2-methylpropanoyl)transferase] S-(3-methylbutanoyl)dihydrolipoyllysine (R04097, EC 2.3.1.168). Catalysed by 2-oxoisovalerate dehydrogenase E2 component (dihydrolipoyl transacylase): ABCW42_07030, ABCW42_16545, ABCW42_19500.
Step 4: Enzyme N6-(dihydrolipoyl)lysine => Enzyme N6-(lipoyl)lysine. Enzyme N6-(dihydrolipoyl)lysine + NAD+ <=> Enzyme N6-(lipoyl)lysine + NADH + H+ (R07618, EC 1.8.1.4). Catalysed by dihydrolipoyl dehydrogenase: lpdA (ABCW42_08200).
Step 5: From the product of step 3: 3-Methylbutanoyl-CoA => 3-Methylcrotonyl-CoA. 3-Methylbutanoyl-CoA + FAD <=> 3-Methylcrotonyl-CoA + FADH2 (R04095, EC 1.3.8.7). Catalysed by acyl-CoA dehydrogenase: ABCW42_08775.
Step 6: 3-Methylcrotonyl-CoA => 3-Methylglutaconyl-CoA. ATP + 3-Methylcrotonyl-CoA + HCO3- <=> ADP + Orthophosphate + 3-Methylglutaconyl-CoA (R04138, EC 6.4.1.4). Catalysed by 3-methylcrotonyl-CoA carboxylase alpha subunit: ABCW42_07045; 3-methylcrotonyl-CoA carboxylase beta subunit: ABCW42_07040.
Step 7: 3-Methylglutaconyl-CoA <=> (S)-3-Hydroxy-3-methylglutaryl-CoA. Reaction R02085. No gene is listed for this step.
Step 8: (S)-3-Hydroxy-3-methylglutaryl-CoA => Acetoacetate. Reaction R01360. No gene is listed for this step.

## Further reactions
* Propanoyl-CoA => (S)-Methylmalonyl-CoA. ATP + Propanoyl-CoA + HCO3- <=> ADP + Orthophosphate + (S)-Methylmalonyl-CoA (R01859, EC 6.4.1.3). Catalysed by acetyl-CoA/propionyl-CoA/long-chain acyl-CoA carboxylase, biotin carboxylase, biotin carboxyl carrier protein: ABCW42_06505; propionyl-CoA/long-chain acyl-CoA carboxylase carboxyl transferase subunit: ABCW42_06545; acyl-CoA carboxylase epsilon subunit: ABCW42_06540.
* 3-Methyl-2-oxobutanoic acid + Thiamin diphosphate => 2-Methyl-1-hydroxypropyl-ThPP. 3-Methyl-2-oxobutanoic acid + Thiamin diphosphate <=> 2-Methyl-1-hydroxypropyl-ThPP + CO2 (R07599, EC 1.2.4.4). Catalysed by 2-oxoisovalerate dehydrogenase E1 component subunit alpha: pdhA, ABCW42_13415, ABCW42_16555; 2-oxoisovalerate dehydrogenase E1 component subunit beta: ABCW42_07025, ABCW42_13420, ABCW42_16550, ABCW42_19505.
* 2-Methyl-1-hydroxypropyl-ThPP + Enzyme N6-(lipoyl)lysine <=> [Dihydrolipoyllysine-residue (2-methylpropanoyl)transferase] S-(2-methylpropanoyl)dihydrolipoyllysine + Thiamin diphosphate (R07600, EC 1.2.4.4). Catalysed by 2-oxoisovalerate dehydrogenase E1 component subunit alpha: pdhA, ABCW42_13415, ABCW42_16555; 2-oxoisovalerate dehydrogenase E1 component subunit beta: ABCW42_07025, ABCW42_13420, ABCW42_16550, ABCW42_19505.
* (S)-3-Methyl-2-oxopentanoic acid + Thiamin diphosphate => 2-Methyl-1-hydroxybutyl-ThPP. (S)-3-Methyl-2-oxopentanoic acid + Thiamin diphosphate <=> 2-Methyl-1-hydroxybutyl-ThPP + CO2 (R07603, EC 1.2.4.4). Catalysed by 2-oxoisovalerate dehydrogenase E1 component subunit alpha: pdhA, ABCW42_13415, ABCW42_16555; 2-oxoisovalerate dehydrogenase E1 component subunit beta: ABCW42_07025, ABCW42_13420, ABCW42_16550, ABCW42_19505.
* Enzyme N6-(lipoyl)lysine + 2-Methyl-1-hydroxybutyl-ThPP => [Dihydrolipoyllysine-residue (2-methylpropanoyl)transferase] S-(2-methylbutanoyl)dihydrolipoyllysine + Thiamin diphosphate. 2-Methyl-1-hydroxybutyl-ThPP + Enzyme N6-(lipoyl)lysine <=> [Dihydrolipoyllysine-residue (2-methylpropanoyl)transferase] S-(2-methylbutanoyl)dihydrolipoyllysine + Thiamin diphosphate (R07604, EC 1.2.4.4). Catalysed by 2-oxoisovalerate dehydrogenase E1 component subunit alpha: pdhA, ABCW42_13415, ABCW42_16555; 2-oxoisovalerate dehydrogenase E1 component subunit beta: ABCW42_07025, ABCW42_13420, ABCW42_16550, ABCW42_19505.
* [Dihydrolipoyllysine-residue (2-methylpropanoyl)transferase] S-(2-methylbutanoyl)dihydrolipoyllysine => (S)-2-Methylbutanoyl-CoA + Enzyme N6-(dihydrolipoyl)lysine. (S)-2-Methylbutanoyl-CoA + Enzyme N6-(dihydrolipoyl)lysine <=> CoA + [Dihydrolipoyllysine-residue (2-methylpropanoyl)transferase] S-(2-methylbutanoyl)dihydrolipoyllysine (R03174, EC 2.3.1.168). Catalysed by 2-oxoisovalerate dehydrogenase E2 component (dihydrolipoyl transacylase): ABCW42_07030, ABCW42_16545, ABCW42_19500.
* (S)-2-Methylbutanoyl-CoA => 2-Methylbut-2-enoyl-CoA. (S)-2-Methylbutanoyl-CoA + Acceptor <=> 2-Methylbut-2-enoyl-CoA + Reduced acceptor (R03172, EC 1.3.8.5, 1.3.8.7). Catalysed by acyl-CoA dehydrogenase: ABCW42_08775; short-chain 2-methylacyl-CoA dehydrogenase: ABCW42_07050.
* 2-Methylbut-2-enoyl-CoA => (2S,3S)-3-Hydroxy-2-methylbutanoyl-CoA. (2S,3S)-3-Hydroxy-2-methylbutanoyl-CoA <=> 2-Methylbut-2-enoyl-CoA + H2O (R04204, EC 4.2.1.17). Catalysed by enoyl-CoA hydratase: ABCW42_01555.
* 2-Methylacetoacetyl-CoA => Propanoyl-CoA + Acetyl-CoA. Propanoyl-CoA + Acetyl-CoA <=> CoA + 2-Methylacetoacetyl-CoA (R00927, EC 2.3.1.16). Catalysed by acetyl-CoA acyltransferase: ABCW42_08395.
* Acetyl-CoA <=> Acetoacetyl-CoA. 2 Acetyl-CoA <=> CoA + Acetoacetyl-CoA (R00238, EC 2.3.1.16, 2.3.1.9). Catalysed by acetyl-CoA C-acetyltransferase: ABCW42_01495, ABCW42_06020, ABCW42_11675, ABCW42_11825, ABCW42_15635; acetyl-CoA acyltransferase: ABCW42_08395.
* [Dihydrolipoyllysine-residue (2-methylpropanoyl)transferase] S-(2-methylpropanoyl)dihydrolipoyllysine => 2-Methylpropanoyl-CoA + Enzyme N6-(dihydrolipoyl)lysine. 2-Methylpropanoyl-CoA + Enzyme N6-(dihydrolipoyl)lysine <=> CoA + [Dihydrolipoyllysine-residue (2-methylpropanoyl)transferase] S-(2-methylpropanoyl)dihydrolipoyllysine (R02662, EC 2.3.1.168). Catalysed by 2-oxoisovalerate dehydrogenase E2 component (dihydrolipoyl transacylase): ABCW42_07030, ABCW42_16545, ABCW42_19500.
* 2-Methylpropanoyl-CoA => 2-Methylprop-2-enoyl-CoA. 2-Methylpropanoyl-CoA + Acceptor <=> 2-Methylprop-2-enoyl-CoA + Reduced acceptor (R02661, EC 1.3.8.5, 1.3.8.7). Catalysed by acyl-CoA dehydrogenase: ABCW42_08775; short-chain 2-methylacyl-CoA dehydrogenase: ABCW42_07050.
* 2-Methylprop-2-enoyl-CoA => (S)-3-Hydroxyisobutyryl-CoA. 2-Methylprop-2-enoyl-CoA + H2O <=> (S)-3-Hydroxyisobutyryl-CoA (R04224, EC 4.2.1.17). Catalysed by enoyl-CoA hydratase: ABCW42_01555.
* (S)-3-Hydroxyisobutyrate <=> (S)-Methylmalonate semialdehyde. (S)-3-Hydroxyisobutyrate + NAD+ <=> (S)-Methylmalonate semialdehyde + NADH + H+ (R05066, EC 1.1.1.31). Catalysed by 3-hydroxyisobutyrate dehydrogenase: ABCW42_00845, mmsB (ABCW42_01550).
* (S)-Methylmalonate semialdehyde => Methylmalonate. (S)-Methylmalonate semialdehyde + NAD+ + H2O <=> Methylmalonate + NADH + H+ (R03869, EC 1.2.1.3). Catalysed by aldehyde dehydrogenase (NAD+): ABCW42_21435.
* 3-Methylcrotonyl-CoA <=> 3-Hydroxyisovaleryl-CoA. 3-Hydroxyisovaleryl-CoA <=> 3-Methylcrotonyl-CoA + H2O (R04137, EC 4.2.1.17). Catalysed by enoyl-CoA hydratase: ABCW42_01555.
* L-Valine <=> 3-Methyl-2-oxobutanoic acid. L-Valine + 2-Oxoglutarate <=> 3-Methyl-2-oxobutanoic acid + L-Glutamate (R01214, EC 2.6.1.42). Catalysed by branched-chain amino acid aminotransferase: ABCW42_13240, ABCW42_20130.
* 2-Methyl-3-oxopropanoate => Propanoyl-CoA. 2-Methyl-3-oxopropanoate + CoA + NAD+ <=> Propanoyl-CoA + CO2 + NADH + H+ (R00922, EC 1.2.1.27). Catalysed by malonate-semialdehyde dehydrogenase (acetylating) / methylmalonate-semialdehyde dehydrogenase: ABCW42_01540, ABCW42_04730, ABCW42_19400, ABCW42_21640.
* L-Isoleucine <=> (S)-3-Methyl-2-oxopentanoic acid. L-Isoleucine + 2-Oxoglutarate <=> (S)-3-Methyl-2-oxopentanoic acid + L-Glutamate (R02199, EC 2.6.1.42). Catalysed by branched-chain amino acid aminotransferase: ABCW42_13240, ABCW42_20130.
* L-3-Aminoisobutanoate <=> (S)-Methylmalonate semialdehyde. L-3-Aminoisobutanoate + 2-Oxoglutarate <=> (S)-Methylmalonate semialdehyde + L-Glutamate (R04188, EC 2.6.1.22). Catalysed by 4-aminobutyrate aminotransferase / (S)-3-amino-2-methylpropionate transaminase / 5-aminovalerate transaminase: gabT (ABCW42_16125), ABCW42_21190.

## Other genes on the map
* ABCW42_01505: CoA transferase subunit
* ABCW42_07055: CoA transferase subunit
* ABCW42_01500: CoA transferase subunit
* ABCW42_07060: CoA transferase subunit
